Histidine metabolism in Pseudomonas putida KT2440
Subsystem of iJN1463_JS (janisshin/putidaBMCA), a genome-scale metabolic model of Pseudomonas putida KT2440. It holds 9 reactions and 12 genes.
The model file names no subsystems; reactions are grouped by the subsystem or pathway that their identifiers have in BiGG, VMH, KEGG or MetaCyc, so a group may be only a fragment of its pathway.

1. ATP phosphoribosyltransferase (ATPPRT), EC 2.4.2.17
   ATP + 5-Phospho-alpha-D-ribose 1-diphosphate -> Diphosphate + 1-(5-Phosphoribosyl)-ATP  (cytosol)
   Genes: hisG and hisZ

2. Phosphoribosyl-ATP pyrophosphatase (PRATPP), EC 3.6.1.31
   H2O + 1-(5-Phosphoribosyl)-ATP -> H+ + Diphosphate + 1-(5-Phosphoribosyl)-AMP  (cytosol)
   Genes: hisE

3. Phosphoribosyl-AMP cyclohydrolase (PRAMPC_copy2), EC 3.5.4.19
   H2O + 1-(5-Phosphoribosyl)-AMP -> 1-(5-Phosphoribosyl)-5-[(5-phosphoribosylamino)methylideneamino]imidazole-4-carboxamide  (cytosol)
   Genes: PP_3320 or hisI

4. 1-(5-phosphoribosyl)-5-[(5-phosphoribosylamino)methylideneamino)imidazole-4-carboxamide isomerase (PRMICI_copy2), EC 5.3.1.16
   1-(5-Phosphoribosyl)-5-[(5-phosphoribosylamino)methylideneamino]imidazole-4-carboxamide -> 5-[(5-phospho-1-deoxyribulos-1-ylamino)methylideneamino]-1-(5-phosphoribosyl)imidazole-4-carboxamide  (cytosol)
   Genes: hisA or hisF

5. Imidazole-glycerol-3-phosphate synthase (IG3PS), EC 4.1.3.-, 2.4.2.-
   L-Glutamine + 5-[(5-phospho-1-deoxyribulos-1-ylamino)methylideneamino]-1-(5-phosphoribosyl)imidazole-4-carboxamide -> 5-Amino-1-(5-Phospho-D-ribosyl)imidazole-4-carboxamide + D-erythro-1-(Imidazol-4-yl)glycerol 3-phosphate + L-Glutamate + H+  (cytosol)
   Genes: hisF and hisH

6. Imidazoleglycerol-phosphate dehydratase (IGPDH), EC 4.2.1.19
   D-erythro-1-(Imidazol-4-yl)glycerol 3-phosphate -> H2O + 3-(Imidazol-4-yl)-2-oxopropyl phosphate  (cytosol)
   Genes: hisB

7. Histidinol-phosphate transaminase (HSTPT), EC 2.6.1.9
   L-Glutamate + 3-(Imidazol-4-yl)-2-oxopropyl phosphate -> 2-Oxoglutarate + L-Histidinol phosphate  (cytosol)
   Genes: hisC

8. Histidinol-phosphatase (HISTP), EC 3.1.3.15
   H2O + L-Histidinol phosphate -> L-Histidinol + Phosphate  (cytosol)
   Genes: gmhB

9. Histidinol dehydrogenase (HISTD), EC 1.1.1.23
   H2O + L-Histidinol + 2 NAD+ -> 3 H+ + L-Histidine + 2 NADH  (cytosol)
   Genes: hisD

Genes: hisD, gmhB, hisC, hisF, hisH, hisB, hisE, hisA, PP_3320, hisI, hisG, hisZ